One subsystem of AGORA2 Escherichia coli KTE182, a genome-scale metabolic model of Escherichia coli KTE182, version 2.01: 3 reactions and 10 genes.

1. 3-Sulfoalanine Carboxy-Lyase, EC 4.1.1.15, 4.1.1.29
   L-cysteate(1-) + proton → Carbon dioxide + Taurine  (cytosol)
   Genes: WP_000671169.1 or A13A_RS22990 or WP_001540470.1 or WP_001295380.1

2. L-arginine:taurine amidinotransferase
   L-arginine + Taurine ⇌ Ornithine + Taurocyamine  (cytosol)
   Genes: A13A_RS24480 or WP_001540649.1 or A13A_RS16145 or A13A_RS21095 or A13A_RS07145

3. Hypotaurine:NAD+ Oxidoreductase
   Water + Hypotaurine + Nicotinamide adenine dinucleotide ⇌ proton + Nicotinamide adenine dinucleotide - reduced + Taurine  (cytosol)
   Genes: WP_000160795.1

Genes: WP_000671169.1, A13A_RS22990, WP_001540470.1, WP_001295380.1, A13A_RS24480, WP_001540649.1, A13A_RS16145, A13A_RS21095, A13A_RS07145, WP_000160795.1

Subsystem: Taurine and hypotaurine metabolism